Blood group biosynthesis in Homo sapiens
Subsystem of ecModel (SysBioChalmers/EnzymeConstrained_humanModels), a genome-scale metabolic model of Homo sapiens. It holds 78 reactions and 16 genes.

1. (No1)
   LacCer pool [Golgi apparatus] + UDP-N-acetylglucosamine [Golgi apparatus] + 0.00029869 prot_Q9BYG0 [extracellular] -> H+ [Golgi apparatus] + lc3Cer [Golgi apparatus] + UDP [Golgi apparatus]
   Genes: B3GNT5

2. (No1)
   lc3Cer [Golgi apparatus] + UDP-galactose [Golgi apparatus] + 5.4616e-08 prot_Q9Y2C3 [extracellular] -> H+ [Golgi apparatus] + lc4Cer [Golgi apparatus] + UDP [Golgi apparatus]
   Genes: B3GALT5

3. (arm)
   GDP-L-fucose + lc4Cer -> pmet_HMR_8262  (Golgi apparatus)
   Genes: FUT1 or FUT2

4. (No1)
   2.6558e-08 prot_P19526 [extracellular] + pmet_HMR_8262 [Golgi apparatus] -> GDP [Golgi apparatus] + H+ [Golgi apparatus] + type I H glycolipid [Golgi apparatus]
   Genes: FUT1

5. HMR_8263
   type I H glycolipid + UDP-N-acetyl-D-galactosamine -> H+ + type I A glycolipid + UDP  (Golgi apparatus)
   Genes: ABO

6. (arm)
   GDP-L-fucose + type I A glycolipid -> pmet_HMR_8264  (Golgi apparatus)
   Genes: FUT5 or FUT6 or FUT3

7. (No1)
   3.4636e-05 prot_Q11128 [extracellular] + pmet_HMR_8264 [Golgi apparatus] -> fucacgalfucgalacglcgalgluside heparan sulfate [Golgi apparatus] + GDP [Golgi apparatus] + H+ [Golgi apparatus]
   Genes: FUT5

8. (No2)
   3.4636e-05 prot_P51993 [extracellular] + pmet_HMR_8264 [Golgi apparatus] -> fucacgalfucgalacglcgalgluside heparan sulfate [Golgi apparatus] + GDP [Golgi apparatus] + H+ [Golgi apparatus]
   Genes: FUT6

9. (No3)
   3.4636e-05 prot_P21217 [extracellular] + pmet_HMR_8264 [Golgi apparatus] -> fucacgalfucgalacglcgalgluside heparan sulfate [Golgi apparatus] + GDP [Golgi apparatus] + H+ [Golgi apparatus]
   Genes: FUT3

10. HMR_8267, EC 2.4.1.40
   type I H glycolipid + UDP-galactose -> H+ + type I B glycolipid + UDP  (Golgi apparatus)
   Genes: ABO

11. (arm)
   GDP-L-fucose + type I B glycolipid -> pmet_HMR_8268  (Golgi apparatus)
   Genes: FUT5 or FUT6 or FUT3

12. (No1)
   3.4636e-05 prot_Q11128 [extracellular] + pmet_HMR_8268 [Golgi apparatus] -> fucgalfucgalacglcgalgluside heparan sulfate [Golgi apparatus] + GDP [Golgi apparatus] + H+ [Golgi apparatus]
   Genes: FUT5

13. (No2)
   3.4636e-05 prot_P51993 [extracellular] + pmet_HMR_8268 [Golgi apparatus] -> fucgalfucgalacglcgalgluside heparan sulfate [Golgi apparatus] + GDP [Golgi apparatus] + H+ [Golgi apparatus]
   Genes: FUT6

14. (No3)
   3.4636e-05 prot_P21217 [extracellular] + pmet_HMR_8268 [Golgi apparatus] -> fucgalfucgalacglcgalgluside heparan sulfate [Golgi apparatus] + GDP [Golgi apparatus] + H+ [Golgi apparatus]
   Genes: FUT3

15. (arm)
   GDP-L-fucose + type I H glycolipid -> pmet_HMR_8271  (Golgi apparatus)
   Genes: FUT5 or FUT6 or FUT3

16. (No1)
   3.4636e-05 prot_Q11128 [extracellular] + pmet_HMR_8271 [Golgi apparatus] -> GDP [Golgi apparatus] + glycolipid [Golgi apparatus]
   Genes: FUT5

17. (No2)
   3.4636e-05 prot_P51993 [extracellular] + pmet_HMR_8271 [Golgi apparatus] -> GDP [Golgi apparatus] + glycolipid [Golgi apparatus]
   Genes: FUT6

18. (No3)
   3.4636e-05 prot_P21217 [extracellular] + pmet_HMR_8271 [Golgi apparatus] -> GDP [Golgi apparatus] + glycolipid [Golgi apparatus]
   Genes: FUT3

19. Fucosyltransferase 3 (Galactoside 3 (4)-L-Fucosyltransferase, Lewis Blood Group Included) 1 (No1)
   GDP-L-fucose [Golgi apparatus] + type I H glycolipid [Golgi apparatus] + 3.4636e-05 prot_P21217 [extracellular] -> GDP [Golgi apparatus] + H+ [Golgi apparatus] + Leb Glycolipid [Golgi apparatus]
   Genes: FUT3

20. (No2)
   0.039683 prot_Q10981 [extracellular] + pmet_HMR_8262 [Golgi apparatus] -> GDP [Golgi apparatus] + H+ [Golgi apparatus] + type I H glycolipid [Golgi apparatus]
   Genes: FUT2

21. (arm)
   GDP-L-fucose + lc4Cer -> pmet_HMR_8274  (Golgi apparatus)
   Genes: FUT5 or FUT6 or FUT3

22. (No1)
   3.4636e-05 prot_Q11128 [extracellular] + pmet_HMR_8274 [Golgi apparatus] -> GDP [Golgi apparatus] + glycolipid [Golgi apparatus] + H+ [Golgi apparatus]
   Genes: FUT5

23. (No2)
   3.4636e-05 prot_P51993 [extracellular] + pmet_HMR_8274 [Golgi apparatus] -> GDP [Golgi apparatus] + glycolipid [Golgi apparatus] + H+ [Golgi apparatus]
   Genes: FUT6

24. (No3)
   3.4636e-05 prot_P21217 [extracellular] + pmet_HMR_8274 [Golgi apparatus] -> GDP [Golgi apparatus] + glycolipid [Golgi apparatus] + H+ [Golgi apparatus]
   Genes: FUT3

25. (arm)
   CMP-N-acetylneuraminate + lc4Cer -> pmet_HMR_8318  (Golgi apparatus)
   Genes: ST3GAL4 or ST3GAL3

26. (No1)
   0.00047081 prot_Q11206 [extracellular] + pmet_HMR_8318 [Golgi apparatus] -> acngalacglcgalgluside heparan sulfate [Golgi apparatus] + CMP [Golgi apparatus]
   Genes: ST3GAL4

27. (No1)
   acngalacglcgalgluside heparan sulfate [Golgi apparatus] + GDP-L-fucose [Golgi apparatus] + 3.4636e-05 prot_P21217 [extracellular] -> GDP [Golgi apparatus] + IV3Neu5Ac,III4Fuc-Lc4Cer [Golgi apparatus]
   Genes: FUT3

28. Fucosyltransferase 3 (Galactoside 3 (4)-L-Fucosyltransferase, Lewis Blood Group Included) 1 (No1)
   acngalacglcgalgluside heparan sulfate [Golgi apparatus] + GDP-L-fucose [Golgi apparatus] + 3.4636e-05 prot_P21217 [extracellular] -> GDP [Golgi apparatus] + H+ [Golgi apparatus] + IV3Neu5Ac,III4Fuc-Lc4Cer [Golgi apparatus]
   Genes: FUT3

29. (No2)
   8.6806e-06 prot_Q11203 [extracellular] + pmet_HMR_8318 [Golgi apparatus] -> acngalacglcgalgluside heparan sulfate [Golgi apparatus] + CMP [Golgi apparatus]
   Genes: ST3GAL3

30. (No1)
   lc3Cer [Golgi apparatus] + UDP-galactose [Golgi apparatus] + 0.0015694 prot_Q9Y2A9 [extracellular] -> H+ [Golgi apparatus] + lactoneotetraosylceramide [Golgi apparatus] + UDP [Golgi apparatus]
   Genes: B3GNT3

31. (No1)
   lactoneotetraosylceramide [Golgi apparatus] + UDP-N-acetylglucosamine [Golgi apparatus] + 0.0015694 prot_Q9NY97 [extracellular] -> H+ [Golgi apparatus] + nLc5Cer [Golgi apparatus] + UDP [Golgi apparatus]
   Genes: B3GNT2

32. (No1)
   nLc5Cer [Golgi apparatus] + UDP-galactose [Golgi apparatus] + 0.0015694 prot_Q9Y2A9 [extracellular] -> nLc6Cer [cytosol] + UDP [Golgi apparatus]
   Genes: B3GNT3

33. UDP-GlcNac:Betagal Beta-1, 3-N-Acetylglucosaminyltransferase 3, Golgi Apparatus (No1)
   nLc5Cer [Golgi apparatus] + UDP-galactose [Golgi apparatus] + 0.0015694 prot_Q9Y2A9 [extracellular] -> H+ [Golgi apparatus] + nLc6Cer [Golgi apparatus] + UDP [Golgi apparatus]
   Genes: B3GNT3

34. (arm)
   GDP-L-fucose + nLc6Cer -> pmet_HMR_8291  (Golgi apparatus)
   Genes: FUT1 or FUT2

35. (No1)
   2.6558e-08 prot_P19526 [extracellular] + pmet_HMR_8291 [Golgi apparatus] -> GDP [Golgi apparatus] + H+ [Golgi apparatus] + VI2Fuc-nLc6 [Golgi apparatus]
   Genes: FUT1

36. HMR_8292, EC 2.4.1.40
   UDP-N-acetyl-D-galactosamine + VI2Fuc-nLc6 -> acgalfucgalacglcgal14acglcgalgluside heparan sulfate + UDP  (Golgi apparatus)
   Genes: ABO

37. (No1)
   acgalfucgalacglcgal14acglcgalgluside heparan sulfate [Golgi apparatus] + UDP-galactose [Golgi apparatus] + 0.0015694 prot_Q9Y2A9 [extracellular] -> galacgalfucgalacglcgal14acglcgalgluside heparan sulfate [Golgi apparatus] + UDP [Golgi apparatus]
   Genes: B3GNT3

38. (arm)
   galacgalfucgalacglcgal14acglcgalgluside heparan sulfate + GDP-L-fucose -> pmet_HMR_8294  (Golgi apparatus)
   Genes: FUT1 or FUT2

39. (No1)
   2.6558e-08 prot_P19526 [extracellular] + pmet_HMR_8294 [Golgi apparatus] -> fucgalacgalfucgalacglcgal14acglcgalgluside heparan sulfate [Golgi apparatus] + GDP [Golgi apparatus]
   Genes: FUT1

40. HMR_8295, EC 2.4.1.40
   fucgalacgalfucgalacglcgal14acglcgalgluside heparan sulfate + UDP-N-acetyl-D-galactosamine -> type IIIAb + UDP  (Golgi apparatus)
   Genes: ABO

41. (No2)
   0.039683 prot_Q10981 [extracellular] + pmet_HMR_8294 [Golgi apparatus] -> fucgalacgalfucgalacglcgal14acglcgalgluside heparan sulfate [Golgi apparatus] + GDP [Golgi apparatus]
   Genes: FUT2

42. HMR_8298, EC 2.4.1.40
   UDP-galactose + VI2Fuc-nLc6 -> galfucgalacglcgal14acglcgalgluside heparan sulfate + H+ + UDP  (Golgi apparatus)
   Genes: ABO

43. (No1)
   GDP-L-fucose [Golgi apparatus] + VI2Fuc-nLc6 [Golgi apparatus] + 0.039683 prot_Q9Y231 [extracellular] -> fucfucgalacglcgal14acglcgalgluside heparan sulfate [Golgi apparatus] + GDP [Golgi apparatus]
   Genes: FUT9

44. (No1)
   fucfucgalacglcgal14acglcgalgluside heparan sulfate [Golgi apparatus] + GDP-L-fucose [Golgi apparatus] + 0.039683 prot_Q9Y231 [extracellular] -> fucfucfucgalacglcgal14acglcgalgluside heparan sulfate [Golgi apparatus] + GDP [Golgi apparatus]
   Genes: FUT9

45. (No2)
   0.039683 prot_Q10981 [extracellular] + pmet_HMR_8291 [Golgi apparatus] -> GDP [Golgi apparatus] + H+ [Golgi apparatus] + VI2Fuc-nLc6 [Golgi apparatus]
   Genes: FUT2

46. (arm)
   2 GDP-L-fucose + nLc6Cer -> pmet_HMR_8301  (Golgi apparatus)
   Genes: FUT1 or FUT2

47. (No1)
   2.6558e-08 prot_P19526 [extracellular] + pmet_HMR_8301 [Golgi apparatus] -> fucfucgalacglcgalacglcgal14acglcgalgluside heparan sulfate [Golgi apparatus] + 2 GDP [Golgi apparatus]
   Genes: FUT1

48. HMR_8302, EC 2.4.1.40
   fucfucgalacglcgalacglcgal14acglcgalgluside heparan sulfate + 2 UDP-galactose -> galgalfucfucgalacglcgalacglcgal14acglcgalgluside heparan sulfate + 2 H+ + 2 UDP  (Golgi apparatus)
   Genes: ABO

49. (No2)
   0.079365 prot_Q10981 [extracellular] + pmet_HMR_8301 [Golgi apparatus] -> fucfucgalacglcgalacglcgal14acglcgalgluside heparan sulfate [Golgi apparatus] + 2 GDP [Golgi apparatus]
   Genes: FUT2

50. (No1)
   nLc6Cer [Golgi apparatus] + UDP-N-acetylglucosamine [Golgi apparatus] + 0.0015694 prot_Q9NY97 [extracellular] -> H+ [Golgi apparatus] + nLc7Cer [Golgi apparatus] + UDP [Golgi apparatus]
   Genes: B3GNT2

51. (No1)
   nLc7Cer [Golgi apparatus] + UDP-galactose [Golgi apparatus] + 0.0015694 prot_Q9Y2A9 [extracellular] -> H+ [Golgi apparatus] + nLc8Cer [Golgi apparatus] + UDP [Golgi apparatus]
   Genes: B3GNT3

52. (No1)
   GDP-L-fucose [Golgi apparatus] + nLc8Cer [Golgi apparatus] + 0.039683 prot_Q9Y231 [extracellular] -> fucgalacglc13galacglcgal14acglcgalgluside heparan sulfate [Golgi apparatus] + GDP [Golgi apparatus]
   Genes: FUT9

53. (No1)
   fucgalacglc13galacglcgal14acglcgalgluside heparan sulfate [Golgi apparatus] + GDP-L-fucose [Golgi apparatus] + 0.039683 prot_Q9Y231 [extracellular] -> fucfucgalacglc13galacglcgal14acglcgalgluside heparan sulfate [Golgi apparatus] + GDP [Golgi apparatus]
   Genes: FUT9

54. (No1)
   fucfucgalacglc13galacglcgal14acglcgalgluside heparan sulfate [Golgi apparatus] + GDP-L-fucose [Golgi apparatus] + 0.039683 prot_Q9Y231 [extracellular] -> fucfucfucgalacglc13galacglcgal14acglcgalgluside heparan sulfate [Golgi apparatus] + GDP [Golgi apparatus] + H+ [Golgi apparatus]
   Genes: FUT9

55. (No1)
   nLc6Cer [Golgi apparatus] + UDP-N-acetylglucosamine [Golgi apparatus] + 0.003781 prot_Q8N0V5 [extracellular] -> G00077 [Golgi apparatus] + H+ [Golgi apparatus] + UDP [Golgi apparatus]
   Genes: GCNT2

56. (No1)
   G00077 [Golgi apparatus] + UDP-galactose [Golgi apparatus] + 0.0015694 prot_Q9Y2A9 [extracellular] -> iso-nLc8Cer [cytosol] + UDP [Golgi apparatus]
   Genes: B3GNT3

57. UDP-GlcNac:Betagal Beta-1, 3-N-Acetylglucosaminyltransferase 3, Golgi Apparatus (No1)
   G00077 [Golgi apparatus] + UDP-galactose [Golgi apparatus] + 0.0015694 prot_Q9Y2A9 [extracellular] -> H+ [Golgi apparatus] + UDP [Golgi apparatus] + I-Antigen [Golgi apparatus]
   Genes: B3GNT3

58. Galactoside 2-Alpha-L-Fucosyltransferase 1 (No1)
   2 GDP-L-fucose [Golgi apparatus] + I-Antigen [Golgi apparatus] + 2.6558e-08 prot_P19526 [extracellular] -> fucfucgalacglcgalacglcgal14acglcgalgluside heparan sulfate [Golgi apparatus] + 2 GDP [Golgi apparatus] + 2 H+ [Golgi apparatus]
   Genes: FUT1

59. (No1)
   GDP-L-fucose [Golgi apparatus] + nLc6Cer [Golgi apparatus] + 0.039683 prot_Q9Y231 [extracellular] -> GDP [Golgi apparatus] + H+ [Golgi apparatus] + V3Fuc-nLc6Cer [Golgi apparatus]
   Genes: FUT9

60. (No1)
   GDP-L-fucose [Golgi apparatus] + V3Fuc-nLc6Cer [Golgi apparatus] + 0.039683 prot_Q9Y231 [extracellular] -> fucfuc132galacglcgal14acglcgalgluside heparan sulfate [Golgi apparatus] + GDP [Golgi apparatus] + H+ [Golgi apparatus]
   Genes: FUT9

61. (No1)
   GDP-L-fucose [Golgi apparatus] + nLc6Cer [Golgi apparatus] + 0.039683 prot_Q9Y231 [extracellular] -> GDP [Golgi apparatus] + H+ [Golgi apparatus] + III3Fuc-nLc6Cer [Golgi apparatus]
   Genes: FUT9

62. (No1)
   CMP-N-acetylneuraminate [Golgi apparatus] + nLc6Cer [Golgi apparatus] + 0.00047081 prot_Q9Y274 [extracellular] -> CMP [Golgi apparatus] + H+ [Golgi apparatus] + VI3NeuAc-nLc6Cer [Golgi apparatus]
   Genes: ST3GAL6

63. (arm)
   GDP-L-fucose + lactoneotetraosylceramide -> pmet_HMR_8280  (Golgi apparatus)
   Genes: FUT1 or FUT2

64. (No1)
   2.6558e-08 prot_P19526 [extracellular] + pmet_HMR_8280 [Golgi apparatus] -> GDP [Golgi apparatus] + H+ [Golgi apparatus] + type II H glycolipid [Golgi apparatus]
   Genes: FUT1

65. HMR_8281, EC 2.4.1.40
   type II H glycolipid + UDP-galactose -> galfuc12gal14acglcgalgluside heparan sulfate + H+ + UDP  (Golgi apparatus)
   Genes: ABO

66. HMR_8284, EC 2.4.1.40
   type II H glycolipid + UDP-N-acetyl-D-galactosamine -> acgalfuc12gal14acglcgalgluside heparan sulfate + H+ + UDP  (Golgi apparatus)
   Genes: ABO

67. (No1)
   acgalfuc12gal14acglcgalgluside heparan sulfate [Golgi apparatus] + UDP-galactose [Golgi apparatus] + 0.0015694 prot_Q9Y2A9 [extracellular] -> galacgalfuc12gal14acglcgalgluside heparan sulfate [Golgi apparatus] + UDP [Golgi apparatus]
   Genes: B3GNT3

68. (arm)
   galacgalfuc12gal14acglcgalgluside heparan sulfate + GDP-L-fucose -> pmet_HMR_8286  (Golgi apparatus)
   Genes: FUT1 or FUT2

69. (No1)
   2.6558e-08 prot_P19526 [extracellular] + pmet_HMR_8286 [Golgi apparatus] -> GDP [Golgi apparatus] + type III H glycolipid [Golgi apparatus]
   Genes: FUT1

70. HMR_8288, EC 2.4.1.40
   type III H glycolipid + UDP-N-acetyl-D-galactosamine -> H+ + type III A glycolipid + UDP  (Golgi apparatus)
   Genes: ABO

71. (No2)
   0.039683 prot_Q10981 [extracellular] + pmet_HMR_8286 [Golgi apparatus] -> GDP [Golgi apparatus] + type III H glycolipid [Golgi apparatus]
   Genes: FUT2

72. (No1)
   GDP-L-fucose [Golgi apparatus] + type II H glycolipid [Golgi apparatus] + 0.039683 prot_Q9Y231 [extracellular] -> GDP [Golgi apparatus] + glycolipid [Golgi apparatus]
   Genes: FUT9

73. Alpha- (1, 3)-Fucosyltransferase (No1)
   GDP-L-fucose [Golgi apparatus] + type II H glycolipid [Golgi apparatus] + 0.039683 prot_Q9Y231 [extracellular] -> GDP [Golgi apparatus] + H+ [Golgi apparatus] + Ley Glycolipid [Golgi apparatus]
   Genes: FUT9

74. (No2)
   0.039683 prot_Q10981 [extracellular] + pmet_HMR_8280 [Golgi apparatus] -> GDP [Golgi apparatus] + H+ [Golgi apparatus] + type II H glycolipid [Golgi apparatus]
   Genes: FUT2

75. (No1)
   GDP-L-fucose [Golgi apparatus] + lactoneotetraosylceramide [Golgi apparatus] + 0.039683 prot_Q9Y231 [extracellular] -> GDP [Golgi apparatus] + H+ [Golgi apparatus] + lacto-N-fucopentaosyl-III-ceramide [Golgi apparatus]
   Genes: FUT9

76. (No1)
   CMP-N-acetylneuraminate [Golgi apparatus] + lactoneotetraosylceramide [Golgi apparatus] + 0.00047081 prot_Q9Y274 [extracellular] -> CMP [Golgi apparatus] + H+ [Golgi apparatus] + sialyl-3-paragloboside [Golgi apparatus]
   Genes: ST3GAL6

77. (No1)
   GDP-L-fucose [Golgi apparatus] + sialyl-3-paragloboside [Golgi apparatus] + 0.039683 prot_Q9Y231 [extracellular] -> GDP [Golgi apparatus] + H+ [Golgi apparatus] + IV3NeuAc,III3Fuc-nLc4Cer [Golgi apparatus]
   Genes: FUT9

78. (No1)
   CMP-N-acetylneuraminate [Golgi apparatus] + sialyl-3-paragloboside [Golgi apparatus] + 0.00047081 prot_O15466 [extracellular] -> 3,8-LD1 [Golgi apparatus] + CMP [Golgi apparatus] + H+ [Golgi apparatus]
   Genes: ST8SIA5

Genes: ABO, FUT1, FUT2, FUT5, FUT6, FUT3, B3GNT5, B3GALT5, B3GNT3, B3GNT2, FUT9, GCNT2, ST3GAL4, ST3GAL3, ST3GAL6, ST8SIA5